# Monobactam biosynthesis - Streptomyces sp. CA-256286
KEGG pathway stcz00261
Organism: Streptomyces sp. CA-256286 (Prokaryotes > Bacteria > Actinomycetota > Streptomyces)
Genes are placed on KEGG's reference pathway by orthology. The organism may not use every step.
Only part of this genome's gene assignments is listed here.
Class: Metabolism > Biosynthesis of other secondary metabolites

## Reactions
  Pyruvate + L-Aspartate 4-semialdehyde => (2S,4S)-4-Hydroxy-2,3,4,5-tetrahydrodipicolinate. L-Aspartate 4-semialdehyde + Pyruvate <=> (2S,4S)-4-Hydroxy-2,3,4,5-tetrahydrodipicolinate + H2O (R10147, EC 4.3.3.7). Catalysed by 4-hydroxy-tetrahydrodipicolinate synthase: dapA_1 (JHY03_13730), JHY03_28660, dapA_2 (JHY03_53840).
